protein (wtscott31/megasphaera-mjr8396c-gem): glycine betaine degradation I
Organism: Bifidobacterium adolescentis
4 reactions and 2 genes.

1. 2-iminopropanoate deaminase, EC 3.5.99.10
   H2O + 2-iminiopropanoate -> Pyruvate + NH3  (cytosol)

2. L-serine ammonia-lyase, EC 4.3.1.19
   L-Serine -> Pyruvate + NH3  (cytosol)
   Genes: WP_038445225.1
   KEGG R00220, R00223; MetaNetX MNXR104339

3. 5,10-Methylenetetrahydrofolate:glycine hydroxymethyltransferase, EC 2.1.2.1
   H2O + Glycine + 5-10-Methylenetetrahydrofolate <-> L-Serine + Tetrahydrofolate  (cytosol)
   Genes: WP_038444527.1
   KEGG R00945; MetaNetX MNXR100142

4. 5,10-methylenetetrahydromethanopterin:glycine hydroxymethyltransferase, EC 2.1.2.1
   L-Serine + H4MPT -> H2O + Glycine + 5,10-Methylenetetrahydromethanopterin  (cytosol)
   Genes: WP_038444527.1 Closed in the default model.

Genes: WP_038445225.1, WP_038444527.1